One subsystem of AGORA 1.03 Eggerthia catenaformis OT 569 = DSM 20559, a genome-scale metabolic model of Eggerthia catenaformis OT 569 = DSM 20559: 5 reactions.

1. Cobinamide adenyltransferase, EC 2.5.1.17
   ATP + Cobinamide + H+ <=> Adenosyl cobinamide + triphosphate(5-)  (cytosol)
   Genes: unknown gene

2. Adenosyl cobinamide kinase, EC 2.7.1.156
   Adenosyl cobinamide + ATP => Adenosyl cobinamide phosphate + ADP + H+  (cytosol)
   Genes: unknown gene

3. Adenosyl cobinamide phosphate guanyltransferase, EC 2.7.7.62
   Adenosyl cobinamide phosphate + GTP + H+ => Adenosine-GDP-cobinamide + Diphosphate  (cytosol)
   Genes: unknown gene

4. Adenosylcobalamin 5-phosphate synthase, EC 2.7.8.26
   Adenosine-GDP-cobinamide + N1-(alpha-D-ribosyl)-5,6-dimethylbenzimidazole => Adenosylcobalamin + GMP + H+  (cytosol)
   Genes: unknown gene

5. alpha-ribazole 5-phosphate phosphatase, EC 3.1.3.73
   N1-(5-Phospho-alpha-D-ribosyl)-5,6-dimethylbenzimidazole + H2O => phosphate + N1-(alpha-D-ribosyl)-5,6-dimethylbenzimidazole  (cytosol)
   Genes: unknown gene

Subsystem: Vitamin B12 metabolism